Transport, extracellular in an organism or community that the file does not name
Subsystem of 504_or_mb1_mdr_rdr_dp_mb2_lib_bz_fix (JorgeAEP/JorgeEspejel_MasterThesis), a genome-scale metabolic model of an organism or community that the file does not name. It holds 39 reactions and 26 genes.
The model file names no subsystems; reactions are grouped by the subsystem or pathway that their identifiers have in BiGG, VMH, KEGG or MetaCyc, so a group may be only a fragment of its pathway.

reaction | equation | compartment | EC | gene rule | PMID
Acetoacetate transport via proton symport | Acetoacetate [extracellular space] + H+ [extracellular space] → Acetoacetate [cytosol] + H+ [cytosol] | several | - | BJFLDI_01174 or BJFLDI_02110 | -
Acetaldehyde reversible transport | Acetaldehyde [extracellular space] ⇌ Acetaldehyde [cytosol] | several | - | none (spontaneous) | -
N-acetyl-D-mannosamine transport via PTS | N-Acetyl-D-mannosamine [extracellular space] + Phosphoenolpyruvate [cytosol] → N-Acetyl-D-mannosamine 6-phosphate [cytosol] + Pyruvate [cytosol] | several | - | BJFLDI_03382 and BJFLDI_03383 | -
N-acetylneuraminate proton symport | N-Acetylneuraminate [extracellular space] + H+ [extracellular space] → N-Acetylneuraminate [cytosol] + H+ [cytosol] | several | - | BJFLDI_04124 | -
Acetate reversible transport via proton symport | Acetate [extracellular space] + H+ [extracellular space] → Acetate [cytosol] + H+ [cytosol] | several | - | BJFLDI_01174 or BJFLDI_02110 | -
L arabinoase extracellular transport | L-Arabinose [extracellular space] ⇌ L-Arabinose [cytosol] | several | - | - | -
L arganine reversible transport via proton symport | L-Arginine [extracellular space] + H+ [extracellular space] → L-Arginine [cytosol] + H+ [cytosol] | several | - | BJFLDI_00183 | -
ARGtiDF | L-Arginine [extracellular space] ⇌ L-Arginine [cytosol] | several | - | BJFLDI_02071 | -
Biotin uptake | Biotin [extracellular space] + H+ [extracellular space] → Biotin [cytosol] + H+ [cytosol] | several | - | BJFLDI_02110 | -
Benzoate transport (diffusion) | Benzoate [extracellular space] ⇌ Benzoate [cytosol] | several | - | none (spontaneous) | -
L cysteine reversible transport via proton symport | L-Cysteine [extracellular space] + H+ [extracellular space] → L-Cysteine [cytosol] + H+ [cytosol] | several | - | BJFLDI_04417 | -
Deoxyribose transport via ABC system | ATP [cytosol] + Deoxyribose [extracellular space] + H2O [cytosol] → ADP [cytosol] + Deoxyribose [cytosol] + H+ [cytosol] + Phosphate [cytosol] | several | - | BJFLDI_03701 and BJFLDI_04348 | -
D lactate transport via proton symport | H+ [extracellular space] + D-Lactate [extracellular space] → H+ [cytosol] + D-Lactate [cytosol] | several | - | BJFLDI_01174 or BJFLDI_02110 | -
Iron  II  transport | Fe2+ [extracellular space] → Fe2+ [cytosol] | several | - | BJFLDI_02043 or BJFLDI_02588 or BJFLDI_02611 | -
Fructose transport via PEP:Pyr PTS (f6p generating) | D-Fructose [extracellular space] + Phosphoenolpyruvate [cytosol] → D-Fructose 6-phosphate [cytosol] + Pyruvate [cytosol] | several | - | BJFLDI_03062 and BJFLDI_03381 | -
Fumarate transport via proton symport (2 H) | Fumarate [extracellular space] + 2 H+ [extracellular space] → Fumarate [cytosol] + 2 H+ [cytosol] | several | - | BJFLDI_05859 | -
D-glucose transport in via proton symport | D-Glucose [extracellular space] + H+ [extracellular space] → D-Glucose [cytosol] + H+ [cytosol] | several | - | BJFLDI_04351 | -
Glycerol transport via channel | Glycerol [cytosol] ⇌ Glycerol [extracellular space] | several | - | BJFLDI_04640 or BJFLDI_05900 | -
Guanine transport | Guanine [extracellular space] ⇌ Guanine [cytosol] | several | - | BJFLDI_00435 | -
H2O transport via diffusion | H2O [extracellular space] ⇌ H2O [cytosol] | several | - | BJFLDI_05900 (can also be spontaneous) | -
HMR 9638 | 4-Aminobutanal [cytosol] ⇌ 4-Aminobutanal [extracellular space] | several | - | - | -
LYStiDF | L-Lysine [extracellular space] ⇌ L-Lysine [cytosol] | several | - | BJFLDI_02071 | -
L lactate reversible transport via proton symport | H+ [extracellular space] + L-Lactate [extracellular space] → H+ [cytosol] + L-Lactate [cytosol] | several | - | BJFLDI_01174 or BJFLDI_02110 | -
Maltotetraose transport via ABC system | ATP [cytosol] + H2O [cytosol] + Maltotetraose [extracellular space] → ADP [cytosol] + H+ [cytosol] + Maltotetraose [cytosol] + Phosphate [cytosol] | several | 3.6.3 | BJFLDI_04125 | -
Maltose transport in via proton symport | H+ [extracellular space] + Maltose [extracellular space] → H+ [cytosol] + Maltose [cytosol] | several | - | BJFLDI_04124 | -
Malate transport via proton symport (2 H) | 2 H+ [extracellular space] + L-Malate [extracellular space] → 2 H+ [cytosol] + L-Malate [cytosol] | several | - | BJFLDI_05859 | -
D mannose transport in via proton symport | H+ [extracellular space] + D-Mannose [extracellular space] → H+ [cytosol] + D-Mannose [cytosol] | several | - | BJFLDI_04124 | -
Sodium transport (uniport) | Sodium [extracellular space] → Sodium [cytosol] | several | - | BJFLDI_04912 | -
NO transport (diffusion) | Nitric oxide [extracellular space] ⇌ Nitric oxide [cytosol] | several | - | - | -
Ornithine transport via diffusion | Ornithine [extracellular space] ⇌ Ornithine [cytosol] | several | - | BJFLDI_02071 | -
Phosphate reversible transport via symport | H+ [extracellular space] + Phosphate [extracellular space] → H+ [cytosol] + Phosphate [cytosol] | several | - | BJFLDI_00848 | -
L proline reversible transport via proton symport | H+ [extracellular space] + L-Proline [extracellular space] → H+ [cytosol] + L-Proline [cytosol] | several | - | BJFLDI_02996 or BJFLDI_05524 | -
Pyridoxine transport via diffusion | Pyridoxine [extracellular space] ⇌ Pyridoxine [cytosol] | several | - | - | -
Pyruvate transport in via proton symport | H+ [extracellular space] + Pyruvate [extracellular space] → H+ [cytosol] + Pyruvate [cytosol] | several | - | BJFLDI_01174 or BJFLDI_02110 | -
Spermidine transport in via proton antiport | H+ [extracellular space] + Spermidine [cytosol] → H+ [cytosol] + Spermidine [extracellular space] | several | - | BJFLDI_05076 | -
Sucrose transport in via proton symport | H+ [extracellular space] + Sucrose [extracellular space] → H+ [cytosol] + Sucrose [cytosol] | several | - | BJFLDI_04124 | -
Thymine reversible transport via facilated diffusion | Thymine [extracellular space] ⇌ Thymine [cytosol] | several | - | BJFLDI_00435 | -
Uracil transport via facilated diffusion | Uracil [extracellular space] ⇌ Uracil [cytosol] | several | - | BJFLDI_00435 | -
Urea transport via facilitate diffusion | Urea [extracellular space] ⇌ Urea [cytosol] | several | - | BJFLDI_05900 | -

Genes: BJFLDI_01174, BJFLDI_02110, BJFLDI_03382, BJFLDI_03383, BJFLDI_04124, BJFLDI_00183, BJFLDI_02071, BJFLDI_04417, BJFLDI_03701, BJFLDI_04348, BJFLDI_02043, BJFLDI_02588, BJFLDI_02611, BJFLDI_03062, BJFLDI_03381, BJFLDI_05859, BJFLDI_04351, BJFLDI_04640, BJFLDI_05900, BJFLDI_00435, BJFLDI_04125, BJFLDI_04912, BJFLDI_00848, BJFLDI_02996, BJFLDI_05524, BJFLDI_05076